# Cardiolipin Biosynthesis CL(14:0/22:5(7Z,10Z,13Z,16Z,19Z)/20:3(11Z,14Z,17Z)/16:1(9Z)) (SMP0221250)

Organism: Homo sapiens
Category: Metabolite Pathway / Metabolic

## Reactions among these elements
1. Dihydroxyacetone phosphate + NADH => Glycerol 3-phosphate + NAD; enzyme: Glycerol-3-phosphate dehydrogenase [NAD(+)], cytoplasmic (GPD1)
2. CDP-DG(14:0/18:1(9Z)) + Glycerol 3-phosphate => PGP(14:0/18:1(9Z)) + Cytidine monophosphate; enzyme: CDP-diacylglycerol--glycerol-3-phosphate 3-phosphatidyltransferase, mitochondrial
3. Tetradecanoyl-CoA  + Glycerol 3-phosphate => Coenzyme A + LysoPA(14:0/0:0); enzyme: Glycerol-3-phosphate acyltransferase (GPAM), glycerol-3-phosphate acyltransferase
4. LysoPA(14:0/0:0) + Oleoyl-CoA => Coenzyme A + PA(14:0/18:1(9Z)); enzyme: 1-Acyl-sn-glycerol-3-phosphate acyltransferase epsilon

## Proteins
Glycerol-3-phosphate dehydrogenase [NAD(+)], cytoplasmic (GPD1, P21695); 1-Acyl-sn-glycerol-3-phosphate acyltransferase epsilon (AGPAT5, Q9NUQ2); Phosphatidate cytidylyltransferase 2 (CDS2, O95674); CDP-diacylglycerol--glycerol-3-phosphate 3-phosphatidyltransferase, mitochondrial (PGS1, Q32NB8); Phosphatidylglycerophosphatase and protein-tyrosine phosphatase 1 (PTPMT1, Q8WUK0); Cardiolipin synthase (CRLS1, Q9UJA2); Glycerol-3-phosphate acyltransferase

## Genes in the diagram
GPAM

## Metabolites
CDP-DG(14:0/18:1(9Z)); Coenzyme A; Cytidine monophosphate; Cytidine triphosphate; Dihydroxyacetone phosphate; Glycerol 3-phosphate; Hydrogen Ion; LysoPA(14:0/0:0); NAD; NADH; Oleoyl-CoA; PA(14:0/18:1(9Z)); PG(16:0/16:0); PGP(14:0/18:1(9Z)); Phosphate; Pyrophosphate; Tetradecanoyl-CoA ; Water

## Summary
Cardiolipin (CL) is an important component of the inner mitochondrial membrane where it constitutes about 20% of the total lipid composition. It is essential for the optimal function of numerous enzymes that are involved in mitochondrial energy metabolism (Wikipedia). Cardiolipin biosynthesis occurs mainly in the mitochondria, but there also exists an alternative synthesis route for CDP-diacylglycerol that takes place in the endoplasmic reticulum. This second route may supplement this pathway. All membrane-localized enzymes are coloured dark green in the image. First, dihydroxyacetone phosphate (or glycerone phosphate) from glycolysis is used by the cytosolic enzyme glycerol-3-phosphate dehydrogenase [NAD(+)] to synthesize sn-glycerol 3-phosphate. Second, the mitochondrial outer membrane enzyme glycerol-3-phosphate acyltransferase esterifies an acyl-group to the sn-1 position of sn-glycerol 3-phosphate to form 1-acyl-sn-glycerol 3-phosphate (lysophosphatidic acid or LPA). Third, the enzyme 1-acyl-sn-glycerol-3-phosphate acyltransferase converts LPA into phosphatidic acid (PA or 1,2-diacyl-sn-glycerol 3-phosphate) by esterifying an acyl-group to the sn-2 position of the glycerol backbone. PA is then transferred to the inner mitochondrial membrane to continue cardiolipin synthesis. Fourth, magnesium-dependent phosphatidate cytidylyltransferase catalyzes the conversion of PA into CDP-diacylglycerol. Fifth, CDP-diacylglycerol--glycerol-3-phosphate 3-phosphatidyltransferase synthesizes phosphatidylglycerophosphate (PGP). Sixth, phosphatidylglycerophosphatase and protein-tyrosine phosphatase dephosphorylates PGP to form phosphatidylglycerol (PG). Last, cardiolipin synthase catalyzes the synthesis of cardiolipin by transferring a phosphatidyl group from a second CDP-diacylglycerol to PG. It requires a divalent metal cation cofactor.

## References
PMID 16678169, PMID 21173190, PMID 22409430, PMID 18238778, PMID 24549054, PMID 7772607, PMID 14702039, PMID 17974005